Escherichia coli str. K-12 substr. MG1655 (HanhanXioyoge/ECOMAP): Murein Recycling
Organism: Escherichia coli str. K-12 substr. MG1655
37 reactions and 39 genes.

1. L-alanyl-gamma-L-glutamate peptidase, EC 3.4.13.18
   L-alanine-L-glutamate [cytosol] + H2O [cytosol] + 4.41646e-06 prot_pool pseudometabolite for unmeasured proteins [autoPACMEN] -> L-Alanine [cytosol] + L-Glutamate [cytosol]
   Genes: pepD

2. D-alanine-D-alanine dipeptidase, EC 3.4.13.22
   D-Alanyl-D-alanine [cytosol] + H2O [cytosol] + 5.67792e-05 prot_pool pseudometabolite for unmeasured proteins [autoPACMEN] -> 2 D-Alanine [cytosol]
   Genes: ddpX

3. Murein D,D-endopeptidase (murein5px4p) (periplasm)
   H2O [periplasm] + Two disacharide linked murein units, pentapeptide crosslinked tetrapeptide (A2pm->D-ala) (middle of chain) [periplasm] + 5.43287e-05 prot_pool pseudometabolite for unmeasured proteins [autoPACMEN] -> Two linked disacharide pentapeptide and tetrapeptide murein units (uncrosslinked, middle of chain) [periplasm]
   Genes: mepH or mepS or mepA or dacB or pbpG or ampH or mepM

4. Murein D,D-endopeptidase (murein4px4px4p) (periplasm)
   H2O [periplasm] + Three disacharide linked murein units (tetrapeptide crosslinked tetrapeptide (A2pm->D-ala) & tetrapeptide corsslinked tetrapeptide (A2pm->D-ala)) (middle of chain) [periplasm] + 5.43287e-05 prot_pool pseudometabolite for unmeasured proteins [autoPACMEN] -> Three disacharide linked murein units (tetrapeptide crosslinked tetrapeptide (A2pm->D-ala), one uncrosslinked tetrapaptide) (middle of chain) [periplasm]
   Genes: mepH or ampH or mepA or dacB or pbpG or mepS or mepM

5. Murein lytic transglycosylase (murein4px4p4p) (periplasm)
   Three disacharide linked murein units (tetrapeptide crosslinked tetrapeptide (A2pm->D-ala), one uncrosslinked tetrapaptide) (middle of chain) [periplasm] + 5.73929e-05 prot_pool pseudometabolite for unmeasured proteins [autoPACMEN] -> N-Acetyl-D-glucosamine(anhydrous)N-Acetylmuramyl-tetrapeptide [periplasm] + Two disacharide linked murein units, tetrapeptide corsslinked tetrapeptide (A2pm->D-ala) (middle of chain) [periplasm]
   Genes: mltD or mltC or mltB or slt or mltA or emtA or mltF or mltG

6. N-Acetyl-D-glucosamine(anhydrous)N-Acetylmuramyl-tetrapeptide amidase (periplasm)
   N-Acetyl-D-glucosamine(anhydrous)N-Acetylmuramyl-tetrapeptide [periplasm] + H2O [periplasm] + 8.02345e-05 prot_pool pseudometabolite for unmeasured proteins [autoPACMEN] -> L-alanine-D-glutamate-meso-2,6-diaminoheptanedioate-D-alanine [periplasm] + N-Acetyl-D-glucosamine(anhydrous)N-Acetylmuramic acid [periplasm]
   Genes: amiA or amiC or amiB or amiD

7. Tetrapeptide (LalaDgluMdapDala) transport via ABC system (periplasm)
   L-alanine-D-glutamate-meso-2,6-diaminoheptanedioate-D-alanine [periplasm] + ATP [cytosol] + H2O [cytosol] + 0.000520955 prot_pool pseudometabolite for unmeasured proteins [autoPACMEN] -> L-alanine-D-glutamate-meso-2,6-diaminoheptanedioate-D-alanine [cytosol] + ADP [cytosol] + H+ [cytosol] + Phosphate [cytosol]
   Genes: (oppC and oppF and oppA and oppB and oppD) or (yejB and yejA and yejF and yejE)

8. Tetrapeptide L,D-carboxypeptidase
   L-alanine-D-glutamate-meso-2,6-diaminoheptanedioate-D-alanine [cytosol] + H2O [cytosol] + 8.66772e-05 prot_pool pseudometabolite for unmeasured proteins [autoPACMEN] -> L-alanine-D-glutamate-meso-2,6-diaminoheptanedioate [cytosol] + D-Alanine [cytosol]
   Genes: ldcA

9. L-alanyl-gamma-D-glutamyl-meso-diaminopimelate hydrolase
   L-alanine-D-glutamate-meso-2,6-diaminoheptanedioate [cytosol] + H2O [cytosol] + 0.000137155 prot_pool pseudometabolite for unmeasured proteins [autoPACMEN] -> Meso-2,6-Diaminoheptanedioate [cytosol] + L-alanine-D-glutamate [cytosol]
   Genes: mpaA

10. UDP-N-acetylmuramate:L-alanyl-gamma-D-glutamyl-meso-diaminopimelate ligase
   L-alanine-D-glutamate-meso-2,6-diaminoheptanedioate [cytosol] + ATP [cytosol] + UDP-N-acetylmuramate [cytosol] + 0.000128784 prot_pool pseudometabolite for unmeasured proteins [autoPACMEN] -> ADP [cytosol] + H+ [cytosol] + Phosphate [cytosol] + UDP-N-acetylmuramoyl-L-alanyl-D-gamma-glutamyl-meso-2,6-diaminopimelate [cytosol]
   Genes: mpl

11. UDP-N-acetylmuramate:L-alanyl-gamma-D-glutamyl-meso-diaminopimelate-D-alanine ligase
   L-alanine-D-glutamate-meso-2,6-diaminoheptanedioate-D-alanine [cytosol] + ATP [cytosol] + UDP-N-acetylmuramate [cytosol] + 0.000128784 prot_pool pseudometabolite for unmeasured proteins [autoPACMEN] -> ADP [cytosol] + H+ [cytosol] + Phosphate [cytosol] + UDP-N-acetylmuramoyl-L-alanyl-D-gamma-glutamyl-meso-2,6-diaminopimelate-D-alanine [cytosol]
   Genes: mpl

12. UDP-N-acetylmuramoyl-L-alanyl-D-gamma-glutamyl-meso-2,6-diaminopimelate-D-alanine L,D-carboxypeptidase
   H2O [cytosol] + UDP-N-acetylmuramoyl-L-alanyl-D-gamma-glutamyl-meso-2,6-diaminopimelate-D-alanine [cytosol] + 8.66772e-05 prot_pool pseudometabolite for unmeasured proteins [autoPACMEN] -> D-Alanine [cytosol] + UDP-N-acetylmuramoyl-L-alanyl-D-gamma-glutamyl-meso-2,6-diaminopimelate [cytosol]
   Genes: ldcA

13. Tetrapeptide L,D-carboxypeptidase (periplasm)
   L-alanine-D-glutamate-meso-2,6-diaminoheptanedioate-D-alanine [periplasm] + H2O [periplasm] + 5.43287e-05 prot_pool pseudometabolite for unmeasured proteins [autoPACMEN] -> L-alanine-D-glutamate-meso-2,6-diaminoheptanedioate [periplasm] + D-Alanine [periplasm]
   Genes: mepS

14. Tripeptide (LalaDgluMdap) transport via ABC system (periplasm)
   L-alanine-D-glutamate-meso-2,6-diaminoheptanedioate [periplasm] + ATP [cytosol] + H2O [cytosol] + 0.000518376 prot_pool pseudometabolite for unmeasured proteins [autoPACMEN] -> L-alanine-D-glutamate-meso-2,6-diaminoheptanedioate [cytosol] + ADP [cytosol] + H+ [cytosol] + Phosphate [cytosol]
   Genes: (yejB and yejA and yejF and yejE) or (mppA and oppF and oppC and oppB and oppD) or (oppB and oppF and oppC and oppD and oppA)

15. GlcNAc-anhMurNAc transport in via proton symport (periplasm)
   N-Acetyl-D-glucosamine(anhydrous)N-Acetylmuramic acid [periplasm] + H+ [periplasm] + 0.000137489 prot_pool pseudometabolite for unmeasured proteins [autoPACMEN] -> N-Acetyl-D-glucosamine(anhydrous)N-Acetylmuramic acid [cytosol] + H+ [cytosol]
   Genes: ampG

16. N-Acetyl-D-glucosamine(anhydrous)N-Acetylmuramyl beta -1,4-N-acetylglucosaminidase
   N-Acetyl-D-glucosamine(anhydrous)N-Acetylmuramic acid [cytosol] + H2O [cytosol] + 9.70764e-05 prot_pool pseudometabolite for unmeasured proteins [autoPACMEN] -> N-Acetyl-D-glucosamine [cytosol] + 1,6-anhydrous-N-Acetylmuramate [cytosol]
   Genes: nagZ

17. N-acetylglucosamine kinase, EC 2.7.1.59
   N-Acetyl-D-glucosamine [cytosol] + ATP [cytosol] + 0.00033585 prot_pool pseudometabolite for unmeasured proteins [autoPACMEN] -> N-Acetyl-D-glucosamine 6-phosphate [cytosol] + ADP [cytosol] + H+ [cytosol]
   Genes: nagK

18. 1,6-anhydrous-N-Acetylmuramate kinase
   1,6-anhydrous-N-Acetylmuramate [cytosol] + ATP [cytosol] + H2O [cytosol] + 0.000101986 prot_pool pseudometabolite for unmeasured proteins [autoPACMEN] -> N-acetylmuramate 6-phosphate [cytosol] + ADP [cytosol] + H+ [cytosol]
   Genes: anmK

19. GlcNAc-anhMurNAc tetrapeptide transport in via proton symport (periplasm)
   N-Acetyl-D-glucosamine(anhydrous)N-Acetylmuramyl-tetrapeptide [periplasm] + H+ [periplasm] + 0.000137489 prot_pool pseudometabolite for unmeasured proteins [autoPACMEN] -> N-Acetyl-D-glucosamine(anhydrous)N-Acetylmuramyl-tetrapeptide [cytosol] + H+ [cytosol]
   Genes: ampG

20. N-Acetyl-D-glucosamine(anhydrous)N-Acetylmuramyl-tetrapeptide amidase
   N-Acetyl-D-glucosamine(anhydrous)N-Acetylmuramyl-tetrapeptide [cytosol] + H2O [cytosol] + 5.30281e-05 prot_pool pseudometabolite for unmeasured proteins [autoPACMEN] -> L-alanine-D-glutamate-meso-2,6-diaminoheptanedioate-D-alanine [cytosol] + N-Acetyl-D-glucosamine(anhydrous)N-Acetylmuramic acid [cytosol]
   Genes: ampD

21. N-Acetyl-D-glucosamine(anhydrous)N-Acetylmuramyl-tetrapeptide L,D-carboxypeptidase
   N-Acetyl-D-glucosamine(anhydrous)N-Acetylmuramyl-tetrapeptide [cytosol] + H2O [cytosol] + 8.66772e-05 prot_pool pseudometabolite for unmeasured proteins [autoPACMEN] -> D-Alanine [cytosol] + N-Acetyl-D-glucosamine(anhydrous)N-Acetylmuramyl-tripeptide [cytosol]
   Genes: ldcA

22. N-Acetyl-D-glucosamine(anhydrous)N-Acetylmuramyl-tripeptide amidase
   N-Acetyl-D-glucosamine(anhydrous)N-Acetylmuramyl-tripeptide [cytosol] + H2O [cytosol] + 5.30281e-05 prot_pool pseudometabolite for unmeasured proteins [autoPACMEN] -> L-alanine-D-glutamate-meso-2,6-diaminoheptanedioate [cytosol] + N-Acetyl-D-glucosamine(anhydrous)N-Acetylmuramic acid [cytosol]
   Genes: ampD

23. N-Acetyl-D-glucosamine(anhydrous)N-Acetylmuramyl-tripeptide beta -1,4-N-acetylglucosaminidase
   N-Acetyl-D-glucosamine(anhydrous)N-Acetylmuramyl-tripeptide [cytosol] + H2O [cytosol] + 9.70764e-05 prot_pool pseudometabolite for unmeasured proteins [autoPACMEN] -> N-Acetyl-D-glucosamine [cytosol] + 1,6-anhydrous-N-Acetylmuramyl-tripeptide [cytosol]
   Genes: nagZ

24. Anhydrous-N-Acetylmuramyl-tripeptide amidase
   1,6-anhydrous-N-Acetylmuramyl-tripeptide [cytosol] + H2O [cytosol] + 5.30281e-05 prot_pool pseudometabolite for unmeasured proteins [autoPACMEN] -> L-alanine-D-glutamate-meso-2,6-diaminoheptanedioate [cytosol] + 1,6-anhydrous-N-Acetylmuramate [cytosol]
   Genes: ampD

25. N-Acetyl-D-glucosamine(anhydrous)N-Acetylmuramyl-tetrapeptide beta -1,4-N-acetylglucosaminidase
   N-Acetyl-D-glucosamine(anhydrous)N-Acetylmuramyl-tetrapeptide [cytosol] + H2O [cytosol] + 9.70764e-05 prot_pool pseudometabolite for unmeasured proteins [autoPACMEN] -> N-Acetyl-D-glucosamine [cytosol] + 1,6-anhydrous-N-Acetylmuramyl-tetrapeptide [cytosol]
   Genes: nagZ

26. Anhydrous-N-Acetylmuramyl-tetrapeptide L,D-carboxypeptidase
   1,6-anhydrous-N-Acetylmuramyl-tetrapeptide [cytosol] + H2O [cytosol] + 8.66772e-05 prot_pool pseudometabolite for unmeasured proteins [autoPACMEN] -> D-Alanine [cytosol] + 1,6-anhydrous-N-Acetylmuramyl-tripeptide [cytosol]
   Genes: ldcA

27. Anhydrous-N-Acetylmuramyl-tetrapeptide amidase
   1,6-anhydrous-N-Acetylmuramyl-tetrapeptide [cytosol] + H2O [cytosol] + 5.30281e-05 prot_pool pseudometabolite for unmeasured proteins [autoPACMEN] -> L-alanine-D-glutamate-meso-2,6-diaminoheptanedioate-D-alanine [cytosol] + 1,6-anhydrous-N-Acetylmuramate [cytosol]
   Genes: ampD

28. N-Acetyl-D-glucosamine(anhydrous)N-Acetylmuramyl-tetrapeptide L,D-carboxypeptidase (periplasmic)
   N-Acetyl-D-glucosamine(anhydrous)N-Acetylmuramyl-tetrapeptide [periplasm] + H2O [periplasm] + 5.43287e-05 prot_pool pseudometabolite for unmeasured proteins [autoPACMEN] -> D-Alanine [periplasm] + N-Acetyl-D-glucosamine(anhydrous)N-Acetylmuramyl-tripeptide [periplasm]
   Genes: mepS

29. GlcNAc-anhMurNAc tripeptide transport in via proton symport (periplasm)
   N-Acetyl-D-glucosamine(anhydrous)N-Acetylmuramyl-tripeptide [periplasm] + H+ [periplasm] + 0.000137489 prot_pool pseudometabolite for unmeasured proteins [autoPACMEN] -> N-Acetyl-D-glucosamine(anhydrous)N-Acetylmuramyl-tripeptide [cytosol] + H+ [cytosol]
   Genes: ampG

30. N-Acetyl-D-glucosamine(anhydrous)N-Acetylmuramyl-tripeptide amidase (periplasm)
   N-Acetyl-D-glucosamine(anhydrous)N-Acetylmuramyl-tripeptide [periplasm] + H2O [periplasm] + 8.02345e-05 prot_pool pseudometabolite for unmeasured proteins [autoPACMEN] -> L-alanine-D-glutamate-meso-2,6-diaminoheptanedioate [periplasm] + N-Acetyl-D-glucosamine(anhydrous)N-Acetylmuramic acid [periplasm]
   Genes: amiC or amiB or amiA or amiD

31. Murein D,D-endopeptidase (murein4px4p) (periplasm)
   H2O [periplasm] + Two disacharide linked murein units, tetrapeptide corsslinked tetrapeptide (A2pm->D-ala) (middle of chain) [periplasm] + 5.43287e-05 prot_pool pseudometabolite for unmeasured proteins [autoPACMEN] -> Two linked disacharide tetrapeptide murein units (uncrosslinked, middle of chain) [periplasm]
   Genes: mepS or mepH or mepA or dacB or pbpG or mepM or ampH

32. Murein lytic transglycosylase (murein4p4p) (periplasm)
   Two linked disacharide tetrapeptide murein units (uncrosslinked, middle of chain) [periplasm] + 5.73929e-05 prot_pool pseudometabolite for unmeasured proteins [autoPACMEN] -> 2 N-Acetyl-D-glucosamine(anhydrous)N-Acetylmuramyl-tetrapeptide [periplasm]
   Genes: mltD or emtA or mltA or mltC or slt or mltB or mltF or mltG

33. Murein L,D-endopeptidase (murein3px3p) (periplasm)
   H2O [periplasm] + Two disacharide linked murein units, tripeptide crosslinked tripeptide (A2pm->A2pm) (middle of chain) [periplasm] + 0.000155637 prot_pool pseudometabolite for unmeasured proteins [autoPACMEN] -> Two linked disacharide tripeptide murein units (uncrosslinked, middle of chain) [periplasm]
   Genes: mepA

34. Murein lytic transglycosylase (murein3p3p) (periplasm)
   Two linked disacharide tripeptide murein units (uncrosslinked, middle of chain) [periplasm] + 5.73929e-05 prot_pool pseudometabolite for unmeasured proteins [autoPACMEN] -> 2 N-Acetyl-D-glucosamine(anhydrous)N-Acetylmuramyl-tripeptide [periplasm]
   Genes: mltD or mltC or mltB or slt or mltA or emtA or mltF or mltG

35. Murein L,D-endopeptidase (murein5px3p) (periplasm)
   H2O [periplasm] + Two disacharide linked murein units, pentapeptide corsslinked tripeptide (A2pm->A2pm) (middle of chain) [periplasm] + 0.000155637 prot_pool pseudometabolite for unmeasured proteins [autoPACMEN] -> Two linked disacharide pentapeptide and tripeptide murein units (uncrosslinked, middle of chain) [periplasm]
   Genes: mepA

36. Murein D,D-endopeptidase (murein3px4p) (periplasm)
   H2O [periplasm] + Two disacharide linked murein units, tripeptide crosslinked tetrapeptide (A2pm->D-ala) (middle of chain) [periplasm] + 5.43287e-05 prot_pool pseudometabolite for unmeasured proteins [autoPACMEN] -> Two linked disacharide tetrapeptide and tripeptide murein units (uncrosslinked, middle of chain) [periplasm]
   Genes: mepS or mepH or mepA or dacB or pbpG or mepM or ampH

37. Murein lytic transglycosylase (murein4p3p) (periplasm)
   Two linked disacharide tetrapeptide and tripeptide murein units (uncrosslinked, middle of chain) [periplasm] + 5.73929e-05 prot_pool pseudometabolite for unmeasured proteins [autoPACMEN] -> N-Acetyl-D-glucosamine(anhydrous)N-Acetylmuramyl-tripeptide [periplasm] + N-Acetyl-D-glucosamine(anhydrous)N-Acetylmuramyl-tetrapeptide [periplasm]
   Genes: mltD or emtA or mltA or mltC or slt or mltB or mltF or mltG